A KEGG organism pathway
Organism: Corynebacterium ulcerans BR-AD22 (Prokaryotes > Bacteria > Actinomycetota > Corynebacterium)
Genes are placed on KEGG's reference pathway by orthology. The organism may not use every step.

[Genes]
* CULC22_00722: hypothetical protein [K01934; EC 6.3.3.2]
* folA (CULC22_00687): Dihydrofolate reductase [K00287; EC 1.5.1.3]
* glyA (CULC22_00787): serine hydroxymethyltransferase [K00600; EC 2.1.2.1]
* thyA (CULC22_00688): Thymidylate synthase [K00560; EC 2.1.1.45]
* metH (CULC22_01122): 5-methyltetrahydrofolate--homocysteinemethyltransferase [K00548; EC 2.1.1.13]

This pathway is Folate transport and metabolism - Corynebacterium ulcerans BR-AD22.
KEGG pathway cul04981
Class: Organismal Systems > Digestive system
